EMBL GEMs Paraclostridium bifermentans ATCC 638: Purine metabolism
Organism: Paraclostridium bifermentans ATCC 638
3 reactions and 2 genes.
The model file names no subsystems; reactions are grouped by the subsystem or pathway that their identifiers have in BiGG, VMH, KEGG or MetaCyc, so a group may be only a fragment of its pathway.

- ATP + Deoxyadenosine => ADP + DAMP + H+ in the cytosol. Deoxyadenosine kinase (EC 2.7.1.76), encoded by KXZ80_RS14880 [WP_021431600_1].
- ATP + Deoxyguanosine => ADP + DGMP + H+ in the cytosol. Deoxyguanosine kinase (EC 2.7.1.113, 2.7.1.145, 2.7.1.74), encoded by KXZ80_RS14875 [WP_021431601_1].
- ATP + IDP => ADP + ITP in the cytosol. Nucleoside diphosphate kinase  ATPIDP (EC 2.7.4.6), no gene assigned.

Genes: KXZ80_RS14880, KXZ80_RS14875